One subsystem of The Consensus Genome-Scale Metabolic Model of Yeast (hongzhonglu/digital_cell_course), a genome-scale metabolic model of Saccharomyces cerevisiae S288C: 41 reactions and 3 genes.

1. diglyceride (1-16:0, 2-16:1) transport, ER membrane-Golgi membrane
   diglyceride (1-16:0, 2-16:1) [endoplasmic reticulum membrane] <-> diglyceride (1-16:0, 2-16:1) [Golgi membrane]

2. diglyceride (1-16:1, 2-16:1) transport, ER membrane-Golgi membrane
   diglyceride (1-16:1, 2-16:1) [endoplasmic reticulum membrane] <-> diglyceride (1-16:1, 2-16:1) [Golgi membrane]

3. diglyceride (1-18:0, 2-16:1) transport, ER membrane-Golgi membrane
   diglyceride (1-18:0, 2-16:1) [endoplasmic reticulum membrane] <-> diglyceride (1-18:0, 2-16:1) [Golgi membrane]

4. diglyceride (1-18:1, 2-16:1) transport, ER membrane-Golgi membrane
   diglyceride (1-18:1, 2-16:1) [endoplasmic reticulum membrane] <-> diglyceride (1-18:1, 2-16:1) [Golgi membrane]

5. diglyceride (1-16:0, 2-18:1) transport, ER membrane-Golgi membrane
   diglyceride (1-16:0, 2-18:1) [endoplasmic reticulum membrane] <-> diglyceride (1-16:0, 2-18:1) [Golgi membrane]

6. diglyceride (1-16:1, 2-18:1) transport, ER membrane-Golgi membrane
   diglyceride (1-16:1, 2-18:1) [endoplasmic reticulum membrane] <-> diglyceride (1-16:1, 2-18:1) [Golgi membrane]

7. diglyceride (1-18:0, 2-18:1) transport, ER membrane-Golgi membrane
   diglyceride (1-18:0, 2-18:1) [endoplasmic reticulum membrane] <-> diglyceride (1-18:0, 2-18:1) [Golgi membrane]

8. diglyceride (1-18:1, 2-18:1) transport, ER membrane-Golgi membrane
   diglyceride (1-18:1, 2-18:1) [endoplasmic reticulum membrane] <-> diglyceride (1-18:1, 2-18:1) [Golgi membrane]

9. phosphatidate (1-16:0, 2-16:1) transport, ER membrane-Golgi membrane
   phosphatidate (1-16:0, 2-16:1) [endoplasmic reticulum membrane] <-> phosphatidate (1-16:0, 2-16:1) [Golgi membrane]

10. phosphatidate (1-16:1, 2-16:1) transport, ER membrane-Golgi membrane
   phosphatidate (1-16:1, 2-16:1) [endoplasmic reticulum membrane] <-> phosphatidate (1-16:1, 2-16:1) [Golgi membrane]

11. phosphatidate (1-18:0, 2-16:1) transport, ER membrane-Golgi membrane
   phosphatidate (1-18:0, 2-16:1) [endoplasmic reticulum membrane] <-> phosphatidate (1-18:0, 2-16:1) [Golgi membrane]

12. phosphatidate (1-18:1, 2-16:1) transport, ER membrane-Golgi membrane
   phosphatidate (1-18:1, 2-16:1) [endoplasmic reticulum membrane] <-> phosphatidate (1-18:1, 2-16:1) [Golgi membrane]

13. phosphatidate (1-16:0, 2-18:1) transport, ER membrane-Golgi membrane
   phosphatidate (1-16:0, 2-18:1) [endoplasmic reticulum membrane] <-> phosphatidate (1-16:0, 2-18:1) [Golgi membrane]

14. phosphatidate (1-16:1, 2-18:1) transport, ER membrane-Golgi membrane
   phosphatidate (1-16:1, 2-18:1) [endoplasmic reticulum membrane] <-> phosphatidate (1-16:1, 2-18:1) [Golgi membrane]

15. phosphatidate (1-18:0, 2-18:1) transport, ER membrane-Golgi membrane
   phosphatidate (1-18:0, 2-18:1) [endoplasmic reticulum membrane] <-> phosphatidate (1-18:0, 2-18:1) [Golgi membrane]

16. phosphatidate (1-18:1, 2-18:1) transport, ER membrane-Golgi membrane
   phosphatidate (1-18:1, 2-18:1) [endoplasmic reticulum membrane] <-> phosphatidate (1-18:1, 2-18:1) [Golgi membrane]

17. 1-phosphatidyl-1D-myo-inositol (1-16:0, 2-16:1) transport, ER membrane-Golgi membrane
   1-phosphatidyl-1D-myo-inositol (1-16:0, 2-16:1) [endoplasmic reticulum membrane] <-> 1-phosphatidyl-1D-myo-inositol (1-16:0, 2-16:1) [Golgi membrane]

18. 1-phosphatidyl-1D-myo-inositol (1-16:1, 2-16:1) transport, ER membrane-Golgi membrane
   1-phosphatidyl-1D-myo-inositol (1-16:1, 2-16:1) [endoplasmic reticulum membrane] <-> 1-phosphatidyl-1D-myo-inositol (1-16:1, 2-16:1) [Golgi membrane]

19. 1-phosphatidyl-1D-myo-inositol (1-18:0, 2-16:1) transport, ER membrane-Golgi membrane
   1-phosphatidyl-1D-myo-inositol (1-18:0, 2-16:1) [endoplasmic reticulum membrane] <-> 1-phosphatidyl-1D-myo-inositol (1-18:0, 2-16:1) [Golgi membrane]

20. 1-phosphatidyl-1D-myo-inositol (1-18:1, 2-16:1) transport, ER membrane-Golgi membrane
   1-phosphatidyl-1D-myo-inositol (1-18:1, 2-16:1) [endoplasmic reticulum membrane] <-> 1-phosphatidyl-1D-myo-inositol (1-18:1, 2-16:1) [Golgi membrane]

21. 1-phosphatidyl-1D-myo-inositol (1-16:0, 2-18:1) transport, ER membrane-Golgi membrane
   1-phosphatidyl-1D-myo-inositol (1-16:0, 2-18:1) [endoplasmic reticulum membrane] <-> 1-phosphatidyl-1D-myo-inositol (1-16:0, 2-18:1) [Golgi membrane]

22. 1-phosphatidyl-1D-myo-inositol (1-16:1, 2-18:1) transport, ER membrane-Golgi membrane
   1-phosphatidyl-1D-myo-inositol (1-16:1, 2-18:1) [endoplasmic reticulum membrane] <-> 1-phosphatidyl-1D-myo-inositol (1-16:1, 2-18:1) [Golgi membrane]

23. 1-phosphatidyl-1D-myo-inositol (1-18:0, 2-18:1) transport, ER membrane-Golgi membrane
   1-phosphatidyl-1D-myo-inositol (1-18:0, 2-18:1) [endoplasmic reticulum membrane] <-> 1-phosphatidyl-1D-myo-inositol (1-18:0, 2-18:1) [Golgi membrane]

24. 1-phosphatidyl-1D-myo-inositol (1-18:1, 2-18:1) transport, ER membrane-Golgi membrane
   1-phosphatidyl-1D-myo-inositol (1-18:1, 2-18:1) [endoplasmic reticulum membrane] <-> 1-phosphatidyl-1D-myo-inositol (1-18:1, 2-18:1) [Golgi membrane]

25. phosphatidyl-L-serine (1-16:0, 2-16:1) transport, ER membrane-Golgi membrane
   phosphatidyl-L-serine (1-16:0, 2-16:1) [endoplasmic reticulum membrane] <-> phosphatidyl-L-serine (1-16:0, 2-16:1) [Golgi membrane]
   Genes: NEO1 [YIL048W] or DNF3 [YMR162C]

26. phosphatidyl-L-serine (1-16:1, 2-16:1) transport, ER membrane-Golgi membrane
   phosphatidyl-L-serine (1-16:1, 2-16:1) [endoplasmic reticulum membrane] <-> phosphatidyl-L-serine (1-16:1, 2-16:1) [Golgi membrane]
   Genes: NEO1 [YIL048W] or DNF3 [YMR162C]

27. phosphatidyl-L-serine (1-18:0, 2-16:1) transport, ER membrane-Golgi membrane
   phosphatidyl-L-serine (1-18:0, 2-16:1) [endoplasmic reticulum membrane] <-> phosphatidyl-L-serine (1-18:0, 2-16:1) [Golgi membrane]
   Genes: NEO1 [YIL048W] or DNF3 [YMR162C]

28. phosphatidyl-L-serine (1-18:1, 2-16:1) transport, ER membrane-Golgi membrane
   phosphatidyl-L-serine (1-18:1, 2-16:1) [endoplasmic reticulum membrane] <-> phosphatidyl-L-serine (1-18:1, 2-16:1) [Golgi membrane]
   Genes: NEO1 [YIL048W] or DNF3 [YMR162C]

29. phosphatidyl-L-serine (1-16:0, 2-18:1) transport, ER membrane-Golgi membrane
   phosphatidyl-L-serine (1-16:0, 2-18:1) [endoplasmic reticulum membrane] <-> phosphatidyl-L-serine (1-16:0, 2-18:1) [Golgi membrane]
   Genes: NEO1 [YIL048W] or DNF3 [YMR162C]

30. phosphatidyl-L-serine (1-16:1, 2-18:1) transport, ER membrane-Golgi membrane
   phosphatidyl-L-serine (1-16:1, 2-18:1) [endoplasmic reticulum membrane] <-> phosphatidyl-L-serine (1-16:1, 2-18:1) [Golgi membrane]
   Genes: NEO1 [YIL048W] or DNF3 [YMR162C]

31. phosphatidyl-L-serine (1-18:0, 2-18:1) transport, ER membrane-Golgi membrane
   phosphatidyl-L-serine (1-18:0, 2-18:1) [endoplasmic reticulum membrane] <-> phosphatidyl-L-serine (1-18:0, 2-18:1) [Golgi membrane]
   Genes: NEO1 [YIL048W] or DNF3 [YMR162C]

32. phosphatidyl-L-serine (1-18:1, 2-18:1) transport, ER membrane-Golgi membrane
   phosphatidyl-L-serine (1-18:1, 2-18:1) [endoplasmic reticulum membrane] <-> phosphatidyl-L-serine (1-18:1, 2-18:1) [Golgi membrane]
   Genes: NEO1 [YIL048W] or DNF3 [YMR162C]

33. phosphatidylethanolamine (1-16:0, 2-16:1) transport, Golgi membrane-ER membrane
   phosphatidylethanolamine (1-16:0, 2-16:1) [Golgi membrane] <-> phosphatidylethanolamine (1-16:0, 2-16:1) [endoplasmic reticulum membrane]
   Genes: DRS2 [YAL026C]

34. phosphatidylethanolamine (1-16:1, 2-16:1) transport, Golgi membrane-ER membrane
   phosphatidylethanolamine (1-16:1, 2-16:1) [Golgi membrane] <-> phosphatidylethanolamine (1-16:1, 2-16:1) [endoplasmic reticulum membrane]
   Genes: DRS2 [YAL026C]

35. phosphatidylethanolamine (1-18:0, 2-16:1) transport, Golgi membrane-ER membrane
   phosphatidylethanolamine (1-18:0, 2-16:1) [Golgi membrane] <-> phosphatidylethanolamine (1-18:0, 2-16:1) [endoplasmic reticulum membrane]
   Genes: DRS2 [YAL026C]

36. phosphatidylethanolamine (1-18:1, 2-16:1) transport, Golgi membrane-ER membrane
   phosphatidylethanolamine (1-18:1, 2-16:1) [Golgi membrane] <-> phosphatidylethanolamine (1-18:1, 2-16:1) [endoplasmic reticulum membrane]
   Genes: DRS2 [YAL026C]

37. phosphatidylethanolamine (1-16:0, 2-18:1) transport, Golgi membrane-ER membrane
   phosphatidylethanolamine (1-16:0, 2-18:1) [Golgi membrane] <-> phosphatidylethanolamine (1-16:0, 2-18:1) [endoplasmic reticulum membrane]
   Genes: DRS2 [YAL026C]

38. phosphatidylethanolamine (1-16:1, 2-18:1) transport, Golgi membrane-ER membrane
   phosphatidylethanolamine (1-16:1, 2-18:1) [Golgi membrane] <-> phosphatidylethanolamine (1-16:1, 2-18:1) [endoplasmic reticulum membrane]
   Genes: DRS2 [YAL026C]

39. phosphatidylethanolamine (1-18:0, 2-18:1) transport, Golgi membrane-ER membrane
   phosphatidylethanolamine (1-18:0, 2-18:1) [Golgi membrane] <-> phosphatidylethanolamine (1-18:0, 2-18:1) [endoplasmic reticulum membrane]
   Genes: DRS2 [YAL026C]

40. phosphatidylethanolamine (1-18:1, 2-18:1) transport, Golgi membrane-ER membrane
   phosphatidylethanolamine (1-18:1, 2-18:1) [Golgi membrane] <-> phosphatidylethanolamine (1-18:1, 2-18:1) [endoplasmic reticulum membrane]
   Genes: DRS2 [YAL026C]

41. Probable phospholipid-transporting ATPase DNF3 (EC 3.6.3.1) (Aminophospholipid translocase) (APT) (Phospholipid translocase) (PLT)
   H2O [endoplasmic reticulum membrane] + ATP [endoplasmic reticulum membrane] + phospholipid [endoplasmic reticulum membrane] -> H+ [endoplasmic reticulum membrane] + phosphate [endoplasmic reticulum membrane] + phospholipid [Golgi membrane] + ADP [endoplasmic reticulum membrane]
   Genes: DNF3 [YMR162C]
   Note: added after new annotation (PR #142)

Genes: NEO1, DNF3, DRS2

Subsystem: Transport [erm, gm]